A KEGG organism pathway
Organism: Bacillus amyloliquefaciens LFB112 (Prokaryotes > Bacteria > Bacilli > Bacillus) (part 8 of 8)
The steps and any description are KEGG's general ones. This genome's genes are matched to them by orthology.

Further reactions:
Glutathione disulfide <=> Glutathione. Hydrogen peroxide + 2 Glutathione <=> Glutathione disulfide + 2 H2O (R00274, EC 1.11.1.9). Catalysed by glutathione peroxidase: U722_10960.
Nitroalkane <=> Nitrite. Ethylnitronate + Oxygen + Reduced FMN <=> Acetaldehyde + Nitrite + FMN + H2O (R00025, EC 1.13.12.16). Catalysed by nitronate monooxygenase: U722_15280.
(R)-Malate <=> Pyruvate. (R)-Malate + NAD+ <=> Pyruvate + CO2 + NADH + H+ (R00215, EC 1.1.1.83). Catalysed by tartrate dehydrogenase/decarboxylase / D-malate dehydrogenase: U722_03015.
4-Hydroxy-2-oxoglutarate <=> Glyoxylate. 4-Hydroxy-2-oxoglutarate <=> Pyruvate + Glyoxylate (R00470, EC 4.1.3.42). Catalysed by 2-dehydro-3-deoxyphosphogluconate aldolase / (4S)-4-hydroxy-2-oxoglutarate aldolase: U722_09515.
L-Asparagine <=> L-Aspartate. L-Asparagine + H2O <=> L-Aspartate + Ammonia (R00485, EC 3.5.1.1). Catalysed by L-asparaginase: ansB (U722_01550), U722_11830.
L-Asparagine <=> L-Aspartate. ATP + L-Aspartate + L-Glutamine + H2O <=> AMP + Diphosphate + L-Asparagine + L-Glutamate (R00578, EC 6.3.5.4). Catalysed by asparagine synthase (glutamine-hydrolysing): U722_05560, U722_14870.
ITP <=> IMP. ITP + H2O <=> IMP + Diphosphate (R00720, EC 3.6.1.66). Catalysed by XTP/dITP diphosphohydrolase: U722_13790.
ITP <=> IDP. ATP + IDP <=> ADP + ITP (R00722, EC 2.7.4.6). Catalysed by nucleoside-diphosphate kinase: U722_11400.
Ethanol <=> Acetaldehyde. Ethanol + NADP+ <=> Acetaldehyde + NADPH + H+ (R00746, EC 1.1.1.2). Catalysed by alcohol dehydrogenase (NADP+): U722_02865.
Ethanol <=> Acetaldehyde. Ethanol + NAD+ <=> Acetaldehyde + NADH + H+ (R00754, EC 1.1.1.1). Catalysed by S-(hydroxymethyl)glutathione dehydrogenase / alcohol dehydrogenase: U722_01820, U722_02915; alcohol dehydrogenase, propanol-preferring: adhP.
Maltose 6'-phosphate <=> D-Glucose 6-phosphate. H2O + Maltose 6'-phosphate <=> D-Glucose + D-Glucose 6-phosphate (R00838, EC 3.2.1.122). Catalysed by maltose-6'-phosphate glucosidase: U722_04170.
D-Sorbitol <=> D-Fructose. D-Sorbitol + NAD+ <=> D-Fructose + NADH + H+ (R00875, EC 1.1.1.14). Catalysed by L-iditol 2-dehydrogenase: U722_03240.
D-Ribose <=> D-Ribose 5-phosphate. ATP + D-Ribose <=> ADP + D-Ribose 5-phosphate (R01051, EC 2.7.1.15). Catalysed by ribokinase: U722_17740.
ADP-ribose <=> D-Ribose 5-phosphate. ADP-ribose + H2O <=> AMP + D-Ribose 5-phosphate (R01054, EC 3.6.1.13, 3.6.1.-). Catalysed by ADP-ribose diphosphatase: U722_11845.
Butanoylphosphate <=> Butanoyl-CoA. Butanoyl-CoA + Orthophosphate <=> CoA + Butanoylphosphate (R01174, EC 2.3.1.19). Catalysed by phosphate butyryltransferase: U722_12185.
2-Oxosuccinamate <=> Oxaloacetate. 2-Oxosuccinamate + H2O <=> Oxaloacetate + Ammonia (R00348, EC 3.5.1.3). Catalysed by omega-amidase: U722_07135.
Acyl-[acyl-carrier protein] <=> trans-2,3-Dehydroacyl-[acyl-carrier protein]. Acyl-[acyl-carrier protein] + NADP+ <=> trans-2,3-Dehydroacyl-[acyl-carrier protein] + NADPH + H+ (R01404, EC 1.3.1.10, 1.3.1.104). Catalysed by enoyl-[acyl-carrier protein] reductase I: U722_05980; enoyl-[acyl-carrier protein] reductase III: U722_04360.
1,4-beta-D-Xylan <=> D-Xylose. D-Xylose + 1,4-beta-D-Xylan <=> 1,4-beta-D-Xylan + H2O (R01433, EC 3.2.1.37). Catalysed by xylan 1,4-beta-xylosidase: U722_09180.
D-Xylose <=> D-Xylulose (R01432, EC 5.3.1.5). Catalysed by xylose isomerase: U722_09190.
Cob(I)alamin <=> Cobamide coenzyme. ATP + Cob(I)alamin <=> Triphosphate + Cobamide coenzyme (R01492, EC 2.5.1.17). Catalysed by cob(I)alamin adenosyltransferase: U722_16270.
Deoxycytidine <=> dCMP. dCMP + H2O <=> Deoxycytidine + Orthophosphate (R01664, EC 3.1.3.5). Catalysed by 5'-nucleotidase: U722_04765, U722_15870; 2',3'-cyclic-nucleotide 2'-phosphodiesterase / 3'-nucleotidase / 5'-nucleotidase: cpdB.
Deoxycytidine <=> dCMP. ATP + Deoxycytidine <=> ADP + dCMP (R01666, EC 2.7.1.74). Catalysed by deoxyadenosine/deoxycytidine kinase: U722_00110.
Butanoylphosphate <=> Butanoic acid. ATP + Butanoic acid <=> ADP + Butanoylphosphate (R01688, EC 2.7.2.7). Catalysed by butyrate kinase: U722_12175.
Butanoic acid <=> Butanoyl-CoA. Butanoyl-CoA + Acetate <=> Butanoic acid + Acetyl-CoA (R01179, EC 2.8.3.8). Catalysed by acetate CoA/acetoacetate CoA-transferase alpha subunit: U722_10665; acetate CoA/acetoacetate CoA-transferase beta subunit: U722_10660.
(R)-S-Lactoylglutathione <=> (R)-Lactate. (R)-S-Lactoylglutathione + H2O <=> Glutathione + (R)-Lactate (R01736, EC 3.1.2.6). Catalysed by hydroxyacylglutathione hydrolase: U722_12580.
2-Keto-D-gluconic acid <=> D-Gluconic acid. D-Gluconic acid + NADP+ <=> 2-Keto-D-gluconic acid + NADPH + H+ (R01739, EC 1.1.1.215). Catalysed by glyoxylate/hydroxypyruvate/2-ketogluconate reductase: U722_17130.
O-Acetyl-L-homoserine <=> L-Homoserine. Acetyl-CoA + L-Homoserine <=> CoA + O-Acetyl-L-homoserine (R01776, EC 2.3.1.31). Catalysed by homoserine O-succinyltransferase/O-acetyltransferase: U722_10965.
O-Acetyl-L-homoserine <=> L-Homocysteine. O-Acetyl-L-homoserine + Thiosulfate + Thioredoxin + H+ <=> L-Homocysteine + Sulfite + Thioredoxin disulfide + Acetate (R02026). Catalysed by cystathionine gamma-synthase: U722_06090.
Imidazole-4-acetaldehyde <=> Imidazole-4-acetate. Imidazole-4-acetaldehyde + NAD+ + H2O <=> Imidazole-4-acetate + NADH + H+ (R04065, EC 1.2.1.3). Catalysed by aldehyde dehydrogenase (NAD+): U722_10395, U722_14425, U722_19650.
D-Mannitol 1-phosphate <=> D-Fructose 6-phosphate. D-Mannitol 1-phosphate + NAD+ <=> D-Fructose 6-phosphate + NADH + H+ (R00758, EC 1.1.1.17). Catalysed by mannitol-1-phosphate 5-dehydrogenase: U722_02160.
(S)-Lactaldehyde <=> Methylglyoxal. (S)-Lactaldehyde + NADP+ <=> Methylglyoxal + NADPH + H+ (R02260, EC 1.1.1.283). Catalysed by methylglyoxal/glyoxal reductase: U722_14140, U722_16425.
(S)-Lactaldehyde <=> Methylglyoxal. (S)-Lactaldehyde + NAD+ <=> Methylglyoxal + NADH + H+ (R10715, EC 1.1.1.6). Catalysed by glycerol dehydrogenase: gldA.
Nicotinamide-beta-riboside <=> Nicotinamide. Nicotinamide-beta-riboside + Orthophosphate <=> Nicotinamide + alpha-D-Ribose 1-phosphate (R02294, EC 2.4.2.1). Catalysed by purine-nucleoside phosphorylase: U722_11775; purine-nucleoside phosphorylase: deoD.
Nicotinamide-beta-riboside <=> Nicotinamide D-ribonucleotide. Nicotinamide D-ribonucleotide + H2O <=> Nicotinamide-beta-riboside + Orthophosphate (R02323, EC 3.1.3.5). Catalysed by 5'-nucleotidase: U722_04765, U722_15870; 2',3'-cyclic-nucleotide 2'-phosphodiesterase / 3'-nucleotidase / 5'-nucleotidase: cpdB.
Nicotinamide D-ribonucleotide <=> NAD+. ATP + Nicotinamide D-ribonucleotide <=> Diphosphate + NAD+ (R00137, EC 2.7.7.18). Catalysed by nicotinate-nucleotide adenylyltransferase: U722_12990.
Deoxycytidine <=> Deoxyuridine. Deoxycytidine + H2O <=> Deoxyuridine + Ammonia (R02485, EC 3.5.4.5). Catalysed by cytidine deaminase: U722_12815.
Deoxyuridine <=> dUMP. ATP + Deoxyuridine <=> ADP + dUMP (R02099, EC 2.7.1.21). Catalysed by thymidine kinase: U722_18370.
Deoxyuridine <=> dUMP. dUMP + H2O <=> Deoxyuridine + Orthophosphate (R02102, EC 3.1.3.5). Catalysed by 5'-nucleotidase: U722_04765, U722_15870; 2',3'-cyclic-nucleotide 2'-phosphodiesterase / 3'-nucleotidase / 5'-nucleotidase: cpdB.
Deoxyuridine <=> Uracil. Deoxyuridine + Orthophosphate <=> Uracil + 2-Deoxy-D-ribose 1-phosphate (R02484, EC 2.4.2.2, 2.4.2.1). Catalysed by pyrimidine-nucleoside phosphorylase: deoA; purine-nucleoside phosphorylase: U722_11775; purine-nucleoside phosphorylase: deoD.
(R)-S-Lactoylglutathione <=> Methylglyoxal. (R)-S-Lactoylglutathione <=> Glutathione + Methylglyoxal (R02530, EC 4.4.1.5). Catalysed by lactoylglutathione lyase: U722_03635, U722_06265, U722_18980, U722_20155.
Mannitol <=> D-Mannitol 1-phosphate. Protein N(pi)-phospho-L-histidine + Mannitol <=> Protein histidine + D-Mannitol 1-phosphate (R02704, EC 2.7.1.197). Catalysed by mannitol PTS system EIIA component: U722_02155; mannitol PTS system EIICBA or EIICB component: U722_02150.
beta-D-Fructose 6-phosphate <=> alpha-D-Glucose 6-phosphate. alpha-D-Glucose 6-phosphate <=> beta-D-Fructose 6-phosphate (R02740, EC 5.3.1.9). Catalysed by glucose-6-phosphate isomerase: pgi.
2-Deoxy-D-ribose 1-phosphate <=> 2-Deoxy-D-ribose 5-phosphate (R02749, EC 5.4.2.7). Catalysed by phosphopentomutase: U722_11780.
2-Deoxy-D-ribose 5-phosphate <=> D-Glyceraldehyde 3-phosphate. 2-Deoxy-D-ribose 5-phosphate <=> D-Glyceraldehyde 3-phosphate + Acetaldehyde (R01066, EC 4.1.2.4). Catalysed by deoxyribose-phosphate aldolase: U722_19475.
2-Deoxy-D-ribose 5-phosphate <=> Deoxyribose. 2-Deoxy-D-ribose 5-phosphate + ADP <=> Deoxyribose + ATP (R02750, EC 2.7.1.15). Catalysed by ribokinase: U722_17740.
3-Oxoacyl-[acyl-carrier protein] <=> (3R)-3-Hydroxyacyl-[acyl-carrier protein]. (3R)-3-Hydroxyacyl-[acyl-carrier protein] + NADP+ <=> 3-Oxoacyl-[acyl-carrier protein] + NADPH + H+ (R02767, EC 1.1.1.100). Catalysed by 3-oxoacyl-[acyl-carrier protein] reductase: U722_08350, fabG, U722_12010.
(3R)-3-Hydroxyacyl-[acyl-carrier protein] <=> trans-2,3-Dehydroacyl-[acyl-carrier protein]. (3R)-3-Hydroxyacyl-[acyl-carrier protein] <=> trans-2,3-Dehydroacyl-[acyl-carrier protein] + H2O (R10208, EC 4.2.1.59). Catalysed by 3-hydroxyacyl-[acyl-carrier-protein] dehydratase: U722_02165, U722_18015.
UDP-N-acetylmuramoyl-L-alanine <=> UDP-N-acetylmuramoyl-L-alanyl-D-glutamate. ATP + UDP-N-acetylmuramoyl-L-alanine + D-Glutamate <=> ADP + Orthophosphate + UDP-N-acetylmuramoyl-L-alanyl-D-glutamate (R02783, EC 6.3.2.9). Catalysed by UDP-N-acetylmuramoylalanine--D-glutamate ligase: murD (U722_08000).
UDP-N-acetylmuramoyl-L-alanyl-gamma-D-glutamyl-L-lysine <=> UDPMurNAc(oyl-L-Ala-D-gamma-Glu-L-Lys-D-Ala-D-Ala). ATP + UDP-N-acetylmuramoyl-L-alanyl-gamma-D-glutamyl-L-lysine + D-Alanyl-D-alanine <=> ADP + Orthophosphate + UDPMurNAc(oyl-L-Ala-D-gamma-Glu-L-Lys-D-Ala-D-Ala) (R04573, EC 6.3.2.10). Catalysed by UDP-N-acetylmuramoyl-tripeptide--D-alanyl-D-alanine ligase: U722_02475.
UDPMurNAc(oyl-L-Ala-D-gamma-Glu-L-Lys-D-Ala-D-Ala) <=> MurAc(oyl-L-Ala-D-gamma-Glu-L-Lys-D-Ala-D-Ala)-diphospho-undecaprenol. UDPMurNAc(oyl-L-Ala-D-gamma-Glu-L-Lys-D-Ala-D-Ala) + di-trans,poly-cis-Undecaprenyl phosphate <=> UMP + MurAc(oyl-L-Ala-D-gamma-Glu-L-Lys-D-Ala-D-Ala)-diphospho-undecaprenol (R05629, EC 2.7.8.13). Catalysed by phospho-N-acetylmuramoyl-pentapeptide-transferase: U722_07995.
MurAc(oyl-L-Ala-D-gamma-Glu-L-Lys-D-Ala-D-Ala)-diphospho-undecaprenol <=> Undecaprenyl-diphospho-N-acetylmuramoyl-(N-acetylglucosamine)-L-alanyl-gamma-D-glutamyl-L-lysyl-D-alanyl-D-alanine. MurAc(oyl-L-Ala-D-gamma-Glu-L-Lys-D-Ala-D-Ala)-diphospho-undecaprenol + UDP-N-acetyl-alpha-D-glucosamine <=> Undecaprenyl-diphospho-N-acetylmuramoyl-(N-acetylglucosamine)-L-alanyl-gamma-D-glutamyl-L-lysyl-D-alanyl-D-alanine + UDP (R05662, EC 2.4.1.227). Catalysed by UDP-N-acetylglucosamine--N-acetylmuramyl-(pentapeptide) pyrophosphoryl-undecaprenol N-acetylglucosamine transferase: U722_08010.
XTP <=> Xanthosine 5'-phosphate. XTP + H2O <=> Xanthosine 5'-phosphate + Diphosphate (R02720, EC 3.6.1.66). Catalysed by XTP/dITP diphosphohydrolase: U722_13790.
Pantetheine <=> Pantetheine 4'-phosphate. ATP + Pantetheine <=> ADP + Pantetheine 4'-phosphate (R02971, EC 2.7.1.33). Catalysed by type I pantothenate kinase: U722_11925; type III pantothenate kinase: U722_00430.
3-Mercaptolactate <=> Mercaptopyruvate. 3-Mercaptolactate + NAD+ <=> Mercaptopyruvate + NADH + H+ (R03104, EC 1.1.1.27). Catalysed by L-lactate dehydrogenase: U722_01695.
UDP-N-acetylmuramoyl-L-alanine <=> UDP-N-acetylmuramate. ATP + UDP-N-acetylmuramate + L-Alanine <=> ADP + Orthophosphate + UDP-N-acetylmuramoyl-L-alanine (R03193, EC 6.3.2.8). Catalysed by UDP-N-acetylmuramate--alanine ligase: U722_14550.
O-Acetyl-L-homoserine <=> L-Cystathionine. O-Acetyl-L-homoserine + L-Cysteine <=> L-Cystathionine + Acetate (R03217, EC 2.5.1.48). Catalysed by cystathionine gamma-synthase: U722_06090.
4-Trimethylammoniobutanal <=> 4-Trimethylammoniobutanoate. 4-Trimethylammoniobutanal + NAD+ + H2O <=> 4-Trimethylammoniobutanoate + NADH + H+ (R03283, EC 1.2.1.3). Catalysed by aldehyde dehydrogenase (NAD+): U722_10395, U722_14425, U722_19650.
3-Hydroxyphenylacetate <=> 3,4-Dihydroxyphenylacetate. 3-Hydroxyphenylacetate + Oxygen + NADH + H+ <=> 3,4-Dihydroxyphenylacetate + NAD+ + H2O (R03299, EC 1.14.14.9). Catalysed by 4-hydroxyphenylacetate 3-monooxygenase: U722_01355.
2-Carboxy-2,5-dihydro-5-oxofuran-2-acetate <=> 2-Oxo-2,3-dihydrofuran-5-acetate. 2-Carboxy-2,5-dihydro-5-oxofuran-2-acetate <=> 2-Oxo-2,3-dihydrofuran-5-acetate + CO2 (R03470, EC 4.1.1.44). Catalysed by 4-carboxymuconolactone decarboxylase: U722_16525, U722_20085.
2',3'-Cyclic AMP <=> 3'-AMP. 2',3'-Cyclic AMP + H2O <=> 3'-AMP (R03537, EC 3.1.4.16). Catalysed by 2',3'-cyclic-nucleotide 2'-phosphodiesterase / 3'-nucleotidase / 5'-nucleotidase: cpdB; 2',3'-cyclic-nucleotide 2'-phosphodiesterase: U722_08890.
3'-AMP <=> Adenosine. 3'-AMP + H2O <=> Adenosine + Orthophosphate (R01562, EC 3.1.3.6). Catalysed by 2',3'-cyclic-nucleotide 2'-phosphodiesterase / 3'-nucleotidase / 5'-nucleotidase: cpdB.
2',3'-Cyclic UMP <=> 3'-UMP. 2',3'-Cyclic UMP + H2O <=> 3'-UMP (R03538, EC 3.1.4.16). Catalysed by 2',3'-cyclic-nucleotide 2'-phosphodiesterase / 3'-nucleotidase / 5'-nucleotidase: cpdB; 2',3'-cyclic-nucleotide 2'-phosphodiesterase: U722_08890.
3'-UMP <=> Uridine. 3'-UMP + H2O <=> Uridine + Orthophosphate (R01877, EC 3.1.3.6). Catalysed by 2',3'-cyclic-nucleotide 2'-phosphodiesterase / 3'-nucleotidase / 5'-nucleotidase: cpdB.
Carbamate <=> Carbamoyl phosphate. ATP + Carbamate <=> ADP + Carbamoyl phosphate (R01395, EC 6.3.5.5). Catalysed by carbamoyl-phosphate synthase large subunit: carB, U722_08150; carbamoyl-phosphate synthase small subunit: U722_05720, U722_08145.
D-Allose 6-phosphate <=> D-Allulose 6-phosphate (R09030, EC 5.3.1.6). Catalysed by ribose 5-phosphate isomerase B: U722_18300.
L-Selenocysteine <=> L-Alanine + Hydrogen selenide. L-Selenocysteine + Reduced acceptor <=> Hydrogen selenide + L-Alanine + Acceptor (R03599, EC 4.4.1.16). Catalysed by cysteine desulfurase / selenocysteine lyase: U722_16015.
Phylloquinone <=> Phylloquinol. Phylloquinone + NADH + H+ <=> Phylloquinol + NAD+ (R03816, EC 1.6.5.2). Catalysed by NAD(P)H dehydrogenase (quinone): U722_04220; NAD(P)H dehydrogenase (quinone): U722_04690.
Glutaminyl-tRNA <=> L-Glutamyl-tRNA(Gln). Glutaminyl-tRNA + L-Glutamate + Orthophosphate + ADP <=> L-Glutamyl-tRNA(Gln) + L-Glutamine + ATP + H2O (R03905, EC 6.3.5.7). Catalysed by aspartyl-tRNA(Asn)/glutamyl-tRNA(Gln) amidotransferase subunit A: gatA (U722_03520); aspartyl-tRNA(Asn)/glutamyl-tRNA(Gln) amidotransferase subunit B: U722_03525; aspartyl-tRNA(Asn)/glutamyl-tRNA(Gln) amidotransferase subunit C: U722_03515.
L-Glutamyl-tRNA(Gln) <=> L-Glutamate. ATP + L-Glutamate + tRNA(Gln) <=> AMP + Diphosphate + L-Glutamyl-tRNA(Gln) (R03651, EC 6.1.1.24). Catalysed by nondiscriminating glutamyl-tRNA synthetase: U722_00595.
2',3'-Cyclic CMP <=> 3'-CMP. 2',3'-Cyclic CMP + H2O <=> 3'-CMP (R03929, EC 3.1.4.16). Catalysed by 2',3'-cyclic-nucleotide 2'-phosphodiesterase / 3'-nucleotidase / 5'-nucleotidase: cpdB; 2',3'-cyclic-nucleotide 2'-phosphodiesterase: U722_08890.
3'-CMP <=> Cytidine. 3'-CMP + H2O <=> Cytidine + Orthophosphate (R02370, EC 3.1.3.6). Catalysed by 2',3'-cyclic-nucleotide 2'-phosphodiesterase / 3'-nucleotidase / 5'-nucleotidase: cpdB.
alpha-D-Galactosyl-(1->4)-beta-D-galactosyl-(1->4)-beta-D-glucosyl-(1<->1)-ceramide <=> Lactosylceramide. alpha-D-Galactosyl-(1->4)-beta-D-galactosyl-(1->4)-beta-D-glucosyl-(1<->1)-ceramide + H2O <=> D-Galactose + Lactosylceramide (R03618, EC 3.2.1.22). Catalysed by alpha-galactosidase: U722_14715.
5-Hydroxyindoleacetaldehyde <=> 5-Hydroxyindoleacetate. 5-Hydroxyindoleacetaldehyde + NAD+ + H2O <=> 5-Hydroxyindoleacetate + H+ + NADH (R04903, EC 1.2.1.3). Catalysed by aldehyde dehydrogenase (NAD+): U722_10395, U722_14425, U722_19650.
L-Selenocysteine <=> L-Selenocystathionine. O-Phosphorylhomoserine + L-Selenocysteine <=> L-Selenocystathionine + Orthophosphate (R04944, EC 2.5.1.48). Catalysed by cystathionine gamma-synthase: U722_06090.
L-Selenocystathionine <=> Selenohomocysteine. L-Selenocystathionine + H2O <=> Selenohomocysteine + Ammonia + Pyruvate (R04941, EC 4.4.1.13). Catalysed by cysteine-S-conjugate beta-lyase: U722_06095; cysteine-S-conjugate beta-lyase: U722_15385.
Selenohomocysteine <=> L-Selenomethionine. Selenohomocysteine + 5-Methyltetrahydropteroyltri-L-glutamate <=> L-Selenomethionine + Tetrahydropteroyltri-L-glutamate (R09365, EC 2.1.1.13, 2.1.1.14). Catalysed by 5-methyltetrahydropteroyltriglutamate--homocysteine methyltransferase: U722_06960; methionine synthase / methylenetetrahydrofolate reductase (NADH): U722_05610.
L-Selenomethionine <=> Selenomethionyl-tRNA(Met). ATP + L-Selenomethionine + tRNA(Met) <=> AMP + Diphosphate + Selenomethionyl-tRNA(Met) (R04773, EC 6.1.1.10). Catalysed by methionyl-tRNA synthetase: U722_00260.
L-Selenocysteine <=> L-Selenocystathionine. O-Succinyl-L-homoserine + L-Selenocysteine <=> L-Selenocystathionine + Succinate (R04946, EC 2.5.1.48). Catalysed by cystathionine gamma-synthase: U722_06090.
2',3'-Cyclic GMP <=> Guanosine 3'-phosphate. 2',3'-Cyclic GMP + H2O <=> Guanosine 3'-phosphate (R05135, EC 3.1.4.16). Catalysed by 2',3'-cyclic-nucleotide 2'-phosphodiesterase / 3'-nucleotidase / 5'-nucleotidase: cpdB; 2',3'-cyclic-nucleotide 2'-phosphodiesterase: U722_08890.
Guanosine 3'-phosphate <=> Guanosine. Guanosine 3'-phosphate + H2O <=> Guanosine + Orthophosphate (R02148, EC 3.1.3.6). Catalysed by 2',3'-cyclic-nucleotide 2'-phosphodiesterase / 3'-nucleotidase / 5'-nucleotidase: cpdB.
trans-3-Chloroacrylic acid <=> trans-3-Chloroallyl aldehyde. trans-3-Chloroallyl aldehyde + H2O <=> trans-3-Chloroacrylic acid + 2 H+ (R05237, EC 1.2.1.3). Catalysed by aldehyde dehydrogenase (NAD+): U722_10395, U722_14425, U722_19650.
trans-3-Chloroallyl aldehyde <=> trans-3-Chloro-2-propene-1-ol. trans-3-Chloro-2-propene-1-ol + NAD+ <=> trans-3-Chloroallyl aldehyde + NADH + H+ (R05233, EC 1.1.1.1). Catalysed by S-(hydroxymethyl)glutathione dehydrogenase / alcohol dehydrogenase: U722_01820, U722_02915; alcohol dehydrogenase, propanol-preferring: adhP.
cis-3-Chloroacrylic acid <=> cis-3-Chloroallyl aldehyde. cis-3-Chloroallyl aldehyde + H2O <=> cis-3-Chloroacrylic acid + 2 H+ (R05238, EC 1.2.1.3). Catalysed by aldehyde dehydrogenase (NAD+): U722_10395, U722_14425, U722_19650.
cis-3-Chloroallyl aldehyde <=> cis-3-Chloro-2-propene-1-ol. cis-3-Chloro-2-propene-1-ol + NAD+ <=> cis-3-Chloroallyl aldehyde + NADH + H+ (R05234, EC 1.1.1.1). Catalysed by S-(hydroxymethyl)glutathione dehydrogenase / alcohol dehydrogenase: U722_01820, U722_02915; alcohol dehydrogenase, propanol-preferring: adhP.
Chloroacetic acid <=> Chloroacetaldehyde. Chloroacetaldehyde + NAD+ + H2O <=> Chloroacetic acid + NADH + H+ (R05286, EC 1.2.1.3). Catalysed by aldehyde dehydrogenase (NAD+): U722_10395, U722_14425, U722_19650.
Chloroacetic acid <=> Glycolate. Chloroacetic acid + H2O <=> Glycolate + Hydrochloric acid (R05287, EC 3.8.1.2). Catalysed by 2-haloacid dehalogenase: U722_01235.
4-Chlorocatechol <=> 5-Chloro-2-hydroxymuconic semialdehyde. 4-Chlorocatechol + Oxygen <=> 5-Chloro-2-hydroxymuconic semialdehyde (R05406, EC 1.13.11.2). Catalysed by catechol 2,3-dioxygenase: U722_04200.
(R,R)-Tartaric acid <=> 2-Hydroxy-3-oxosuccinate. (R,R)-Tartaric acid + NAD+ <=> 2-Hydroxy-3-oxosuccinate + NADH + H+ (R06180, EC 1.1.1.93). Catalysed by tartrate dehydrogenase/decarboxylase / D-malate dehydrogenase: U722_03015.
(R)-Lipoate <=> Lipoyl-AMP. ATP + (R)-Lipoate <=> Diphosphate + Lipoyl-AMP (R07770, EC 6.3.1.20). Catalysed by lipoate---protein ligase: U722_05305.
1D-chiro-Inositol <=> 1-Keto-D-chiro-inositol. 1D-chiro-Inositol + NAD+ <=> 1-Keto-D-chiro-inositol + NADH + H+ (R09951, EC 1.1.1.369). Catalysed by myo-inositol 2-dehydrogenase / D-chiro-inositol 1-dehydrogenase: U722_19560.
1-Keto-D-chiro-inositol <=> 2,4,6/3,5-Pentahydroxycyclohexanone (R09952, EC 5.3.99.11). Catalysed by 2-keto-myo-inositol isomerase: U722_19550.
scyllo-Inositol <=> 2,4,6/3,5-Pentahydroxycyclohexanone. scyllo-Inositol + NAD+ <=> 2,4,6/3,5-Pentahydroxycyclohexanone + NADH + H+ (R09953, EC 1.1.1.370). Catalysed by scyllo-inositol 2-dehydrogenase (NAD+): U722_05590.
scyllo-Inositol <=> 2,4,6/3,5-Pentahydroxycyclohexanone. scyllo-Inositol + NADP+ <=> 2,4,6/3,5-Pentahydroxycyclohexanone + NADPH + H+ (R09954, EC 1.1.1.371, 1.1.1.-). Catalysed by scyllo-inositol 2-dehydrogenase (NADP+): U722_16505; scyllo-inositol 2-dehydrogenase (NADP+): U722_15240.
Propane-1,2-diol <=> Hydroxyacetone. Propane-1,2-diol + NAD+ <=> Hydroxyacetone + NADH + H+ (R10717, EC 1.1.1.6). Catalysed by glycerol dehydrogenase: gldA.
(S)-2-Aminobutanoate <=> 2-Oxobutanoate. (S)-2-Aminobutanoate + 2-Oxoglutarate <=> 2-Oxobutanoate + L-Glutamate (R10991, EC 2.6.1.42). Catalysed by branched-chain amino acid aminotransferase: U722_01425, U722_19035.
(R)-Lipoate <=> Enzyme N6-(lipoyl)lysine. ATP + (R)-Lipoate + [Lipoyl-carrier protein]-L-lysine <=> Protein N6-(lipoyl)lysine + AMP + Diphosphate (R11143, EC 6.3.1.20). Catalysed by lipoate---protein ligase: U722_05305.
Isomaltose <=> D-Glucose. Isomaltose + H2O <=> alpha-D-Glucose + D-Glucose (R01718, EC 3.2.1.10). Catalysed by oligo-1,6-glucosidase: U722_01600.
Oxamate <=> Oxalate. Oxamate + H2O <=> Oxalate + Ammonia (R11617, EC 3.5.1.126). Catalysed by oxamate amidohydrolase: U722_17835.
Acyl-[acyl-carrier protein] <=> Acyl phosphate. Acyl-[acyl-carrier protein] + Orthophosphate <=> Acyl phosphate + Acyl-carrier protein (R12240, EC 2.3.1.274). Catalysed by phosphate acyltransferase: U722_08340.
(R)-Lipoate <=> Lipoylprotein. ATP + (R)-Lipoate + Glycine cleavage system H <=> Lipoylprotein + AMP + Diphosphate (R12433, EC 6.3.1.20). Catalysed by lipoate---protein ligase: U722_05305.
Dihydrolipoate <=> Dihydrolipoyl-AMP. ATP + Dihydrolipoate <=> Dihydrolipoyl-AMP + Diphosphate (R12434). Catalysed by lipoate---protein ligase: U722_05305.
Acyl-[acyl-carrier protein] + Malonyl-[acyl-carrier protein] <=> 3-Oxoacyl-[acyl-carrier protein] + CO2 + Acyl-carrier protein (R02768, EC 2.3.1.179). Catalysed by 3-oxoacyl-[acyl-carrier-protein] synthase II: U722_02975, U722_05780.

Other genes on the map:
U722_18275: ATP synthase subunit A [K02108]
U722_18265: F0F1 ATP synthase subunit B [K02109]
U722_18270: F0F1 ATP synthase subunit C [K02110]
U722_18255: F0F1 ATP synthase subunit alpha [K02111; EC 7.1.2.2, 7.2.2.1]
U722_18245: F0F1 ATP synthase subunit beta [K02112; EC 7.1.2.2, 7.2.2.1]
U722_18260: F0F1 ATP synthase subunit delta [K02113]
U722_18240: F0F1 ATP synthase subunit epsilon [K02114]
U722_18250: F0F1 ATP synthase subunit gamma [K02115]
U722_07835: cytochrome C oxidase [K02274; EC 7.1.1.9]
U722_07830: cytochrome B [K02275; EC 7.1.1.9]
U722_07840: cytochrome B oxidoreductase [K02276; EC 7.1.1.9]
U722_07845: cytochrome B6 [K02277; EC 7.1.1.9]
U722_17280: glucosamine-6-phosphate deaminase [K02564; EC 3.5.99.6]
U722_06425: pyridine nucleotide-disulfide oxidoreductase [K03885; EC 1.6.5.9]
U722_15705: NADH dehydrogenase [K03885; EC 1.6.5.9]
U722_11315: menaquinol-cytochrome C reductase iron-sulfur subunit [K03886; EC 7.1.1.8]
U722_11310: cytochrome B6 [K03887; EC 7.1.1.8]
U722_11305: cytochrome CBB3 [K03888; EC 7.1.1.8]
U722_11190: peptidase [K05366; EC 2.4.99.28, 3.4.16.4]
U722_00075: D-alanyl-D-alanine carboxypeptidase [K07258; EC 3.4.16.4]
U722_11630: D-alanyl-D-alanine carboxypeptidase [K07258; EC 3.4.16.4]
U722_11770: D-alanyl-D-alanine carboxypeptidase [K07258; EC 3.4.16.4]
U722_09765: D-alanyl-D-alanine carboxypeptidase [K07259; EC 3.4.16.4, 3.4.21.-]
U722_10590: peptidase M15 [K07260; EC 3.4.17.14]
U722_07985: stage V sporulation protein D [K08384]
U722_07980: penicillin-binding protein 2B [K08724]
U722_05245: penicillin-binding protein 1F [K12555; EC 2.4.99.28, 3.4.16.4]
U722_15410: penicillin-binding protein 4 [K18770; EC 2.4.99.28, 3.4.16.4]
U722_18530: penicillin-binding protein 2D [K21464; EC 2.4.99.28, 3.4.16.4]
U722_12670: hypothetical protein [K21465]
U722_07325: penicillin-binding protein [K21466]
U722_01110: esterase [K21469; EC 3.4.16.4]
U722_05540: hypothetical protein [K29029; EC 5.3.2.2]

This pathway is Metabolic pathways - Bacillus amyloliquefaciens LFB112.
KEGG pathway bamf01100

Modules complete in this genome:
Valine/isoleucine biosynthesis, pyruvate => valine / 2-oxobutanoate => isoleucine (M00019)
Serine biosynthesis, glycerate-3P => serine (M00020)
Cysteine biosynthesis, serine => cysteine (M00021)
Shikimate pathway, phosphoenolpyruvate + erythrose-4P => chorismate (M00022)
Riboflavin biosynthesis, plants and bacteria, GTP => riboflavin/FMN/FAD (M00125)
Tetrahydrofolate biosynthesis, GTP => THF (M00126)
C10-C20 isoprenoid biosynthesis, bacteria (M00364)
Histidine biosynthesis, PRPP => histidine (M00026)
Ornithine biosynthesis, glutamate => ornithine (M00028)
De novo purine biosynthesis, PRPP + glutamine => IMP (M00048)
Adenine ribonucleotide biosynthesis, IMP => ADP,ATP (M00049)
Guanine ribonucleotide biosynthesis, IMP => GDP,GTP (M00050)
Pyrimidine ribonucleotide biosynthesis, UMP => UDP/UTP,CDP/CTP (M00052)
Deoxyribonucleotide biosynthesis, ADP/GDP/CDP/UDP => dATP/dGTP/dCTP/dUTP (M00053)
Methionine salvage pathway (M00034)
beta-Oxidation, acyl-CoA synthesis (M00086)
Polyamine biosynthesis, arginine => agmatine => putrescine => spermidine (M00133)
Formaldehyde assimilation, ribulose monophosphate pathway (M00345)
Histidine degradation, histidine => N-formiminoglutamate => glutamate (M00045)
Citrate cycle, first carbon oxidation, oxaloacetate => 2-oxoglutarate (M00010)
Citrate cycle, second carbon oxidation, 2-oxoglutarate => oxaloacetate (M00011)
Glycolysis, core module involving three-carbon compounds (M00002)
Gluconeogenesis, oxaloacetate => fructose-6P (M00003)
Pentose phosphate pathway (Pentose phosphate cycle) (M00004)
PRPP biosynthesis, ribose-5P => PRPP (M00005)
Pentose phosphate pathway, oxidative phase, glucose-6P => ribulose-5P (M00006)
Glycolysis (Embden-Meyerhof pathway), glucose => pyruvate (M00001)
NAD biosynthesis, aspartate => quinolinate => NAD (M00115)
Menaquinone biosynthesis, chorismate (+ polyprenyl-PP) => menaquinol (M00116)
Pantothenate biosynthesis, valine/L-aspartate => pantothenate (M00119)
Lysine biosynthesis, acetyl-DAP pathway, aspartate => lysine (M00525)
Pentose phosphate pathway, non-oxidative phase, fructose-6P => ribose-5P (M00007)
Citrate cycle (TCA cycle, Krebs cycle) (M00009)
Proline biosynthesis, glutamate => proline (M00015)
Methionine biosynthesis, aspartate => homoserine => methionine (M00017)
Threonine biosynthesis, aspartate => homoserine => threonine (M00018)
Coenzyme A biosynthesis, pantothenate => CoA (M00120)
Biotin biosynthesis, pimeloyl-ACP/CoA => biotin (M00123)
C5 isoprenoid biosynthesis, non-mevalonate pathway (M00096)
Assimilatory sulfate reduction, sulfate => H2S (M00176)
Cytochrome bc1 complex respiratory unit (M00151)
Cytochrome c oxidase, prokaryotes (M00155)
UDP-Glc biosynthesis, Glc => UDP-Glc (M00549)
Betaine biosynthesis, choline => betaine (M00555)
Glycine cleavage system (M00621)
Galactose degradation, Leloir pathway, galactose => alpha-D-glucose-1P (M00632)
Cytochrome aa3-600 menaquinol oxidase (M00416)
UDP-Gal biosynthesis, Gal => UDP-Gal (M00554)
Isoleucine biosynthesis, threonine => 2-oxobutanoate => isoleucine (M00570)
Galacturonate degradation, bacteria, galacturonate => pyruvate + glyceraldehyde-3P (M00631)
F-type ATPase, prokaryotes and chloroplasts (M00157)
Biotin biosynthesis, BioI pathway, long-chain-acyl-ACP => pimeloyl-ACP => biotin (M00573)
Biotin biosynthesis, BioW pathway, pimelate => pimeloyl-CoA => biotin (M00577)
Phosphate acetyltransferase-acetate kinase pathway, acetyl-CoA => acetate (M00579)
Leucine biosynthesis, 2-oxoisovalerate => 2-oxoisocaproate (M00432)
Fatty acid biosynthesis, initiation (M00082)
Fatty acid biosynthesis, elongation (M00083)
Pyruvate oxidation, pyruvate => acetyl-CoA (M00307)
Cysteine biosynthesis, methionine => cysteine (M00609)
Phosphatidylethanolamine (PE) biosynthesis, PA => PS => PE (M00093)
Arginine biosynthesis, ornithine => arginine (M00844)
Siroheme biosynthesis, glutamyl-tRNA => siroheme (M00846)
dTDP-L-Rha biosynthesis, Glc-1P => dTDP-L-Rha (M00793)
Bacilysin biosynthesis, prephenate => bacilysin (M00787)
Lipoic acid biosynthesis, animals and bacteria, octanoyl-ACP => dihydrolipoyl-H => dihydrolipoyl-E2 (M00883)
Molybdenum cofactor biosynthesis, GTP => molybdenum cofactor (M00880)
Pyrimidine deoxyribonucleotide biosynthesis, UDP => dTTP (M00938)
Proline degradation, proline => glutamate (M00970)
Proline metabolism (M00972)
Heme biosynthesis, bacteria, glutamyl-tRNA => coproporphyrin III => heme (M00926)
UDP-GlcNAc biosynthesis, prokaryotes, Fru-6P => UDP-GlcNAc (M00909)
Pyridoxal phosphate biosynthesis, R5P + glyceraldehyde-3P + glutamine => pyridoxal-P (M00916)
Thiamine salvage pathway, HMP/HET => TMP (M00899)
Thiamine biosynthesis, prokaryotes, AIR (+ DXP/glycine) => TMP/TPP (M00895)
UDP-MurNAc biosynthesis, Fru-6P => UDP-MurNAc (M00995)
PreQ1 biosynthesis, GTP => 7-Aminomethyl-7-deazaguanine (M00988)
Methylcitrate cycle (M00982)

Related pathways:
Glycolysis / Gluconeogenesis; Citrate cycle (TCA cycle); Pentose phosphate pathway; Pentose and glucuronate interconversions; Fructose and mannose metabolism; Galactose metabolism; Ascorbate and aldarate metabolism; Fatty acid biosynthesis; Fatty acid degradation; Mycolic acid biosynthesis; Ubiquinone and other terpenoid-quinone biosynthesis; Oxidative phosphorylation; Arginine biosynthesis; Purine metabolism; Pyrimidine metabolism; Alanine, aspartate and glutamate metabolism; Glycine, serine and threonine metabolism; Monobactam biosynthesis; Cysteine and methionine metabolism; Valine, leucine and isoleucine degradation; Valine, leucine and isoleucine biosynthesis; Lysine biosynthesis; Lysine degradation; Penicillin and cephalosporin biosynthesis; Arginine and proline metabolism; Carbapenem biosynthesis; Histidine metabolism; Tyrosine metabolism; Phenylalanine metabolism; Chlorocyclohexane and chlorobenzene degradation; Benzoate degradation; Tryptophan metabolism; Phenylalanine, tyrosine and tryptophan biosynthesis; Novobiocin biosynthesis; beta-Alanine metabolism; Taurine and hypotaurine metabolism; Selenocompound metabolism; Cyanoamino acid metabolism; D-Amino acid metabolism; Glutathione metabolism; Starch and sucrose metabolism; Other glycan degradation; Amino sugar and nucleotide sugar metabolism; Streptomycin biosynthesis; Polyketide sugar unit biosynthesis; Acarbose and validamycin biosynthesis; O-Antigen nucleotide sugar biosynthesis; O-Antigen repeat unit biosynthesis; Exopolysaccharide biosynthesis; Peptidoglycan biosynthesis; Teichoic acid biosynthesis; Glycerolipid metabolism; Inositol phosphate metabolism; Glycerophospholipid metabolism; alpha-Linolenic acid metabolism; Sphingolipid metabolism; Pyruvate metabolism; Xylene degradation; Chloroalkane and chloroalkene degradation; Naphthalene degradation; Aminobenzoate degradation; Glyoxylate and dicarboxylate metabolism; Propanoate metabolism; Butanoate metabolism; C5-Branched dibasic acid metabolism; One carbon pool by folate; Methane metabolism; Carbon fixation by Calvin cycle; Other carbon fixation pathways; Thiamine metabolism; Riboflavin metabolism; Vitamin B6 metabolism; Nicotinate and nicotinamide metabolism; Pantothenate and CoA biosynthesis; Biotin metabolism; Lipoic acid metabolism; Folate biosynthesis; Porphyrin metabolism; Terpenoid backbone biosynthesis; Carotenoid biosynthesis; Pinene, camphor and geraniol degradation; Nitrogen metabolism; Sulfur metabolism; Biosynthesis of various antibiotics; Biosynthesis of various plant secondary metabolites; Biosynthesis of siderophore group nonribosomal peptides
